AGORA2 Bacillus thuringiensis serovar thuringiensis str IS5056: Transport, extracellular (part 2 of 2)
Organism: Bacillus thuringiensis serovar thuringiensis str IS5056
190 reactions and 232 genes.

91. Transport of Glycylleucine by the Apical Pept1 Amino Acid Transporters (GLYLEUPEPT1tc)
   Glycylleucine [extracellular space] + H+ [extracellular space] -> Glycylleucine [cytosol] + H+ [cytosol]
   Genes: (H175_RS01010 or H175_RS04790 or H175_RS01175 or H175_RS06000) or (H175_RS11760 or H175_RS01000 or H175_RS05990 or H175_RS04780 or H175_RS04325 or H175_RS11245) or (H175_RS01005 or H175_RS01170 or H175_RS05995 or H175_RS03270 or H175_RS04785) or (H175_RS05980 or H175_RS14630 or H175_RS04770 or H175_RS09040 or H175_RS14475 or H175_RS01030 or H175_RS06010 or H175_RS17885 or H175_RS10240 or H175_RS03250 or H175_RS01035 or H175_RS17890 or H175_RS01015 or H175_RS17870 or H175_RS31335 or H175_RS04515)

92. Glycyl-L-methionine transport via ABC system (GLYMETabc)
   ATP [cytosol] + Glycyl-L-methionine [extracellular space] + H2O [cytosol] -> ADP [cytosol] + Glycyl-L-methionine [cytosol] + H+ [cytosol] + phosphate [cytosol]
   Genes: (H175_RS01010 or H175_RS04790 or H175_RS06000 or H175_RS01175) or (H175_RS05990 or H175_RS11760 or H175_RS01000 or H175_RS04780 or H175_RS04325 or H175_RS11245) or (H175_RS04785 or H175_RS03270 or H175_RS05995 or H175_RS01170 or H175_RS01005) or (H175_RS01035 or H175_RS17890 or H175_RS03250 or H175_RS10240 or H175_RS04515 or H175_RS31335 or H175_RS17870 or H175_RS01015 or H175_RS01030 or H175_RS14475 or H175_RS09040 or H175_RS04770 or H175_RS14630 or H175_RS05980 or H175_RS17885 or H175_RS06010)

93. Glycyl-L-phenylalanine transport via ABC system (GLYPHEabc)
   ATP [cytosol] + Glycylphenylalanine [extracellular space] + H2O [cytosol] -> ADP [cytosol] + Glycylphenylalanine [cytosol] + H+ [cytosol] + phosphate [cytosol]
   Genes: (H175_RS01175 or H175_RS06000 or H175_RS04790 or H175_RS01010) or (H175_RS04780 or H175_RS01000 or H175_RS11760 or H175_RS05990 or H175_RS11245 or H175_RS04325) or (H175_RS01005 or H175_RS01170 or H175_RS05995 or H175_RS03270 or H175_RS04785) or (H175_RS17885 or H175_RS06010 or H175_RS14475 or H175_RS01030 or H175_RS09040 or H175_RS04770 or H175_RS14630 or H175_RS05980 or H175_RS04515 or H175_RS31335 or H175_RS17870 or H175_RS01015 or H175_RS17890 or H175_RS01035 or H175_RS03250 or H175_RS10240)

94. Glycyl-L-proline transport via ABC system (GLYPROabc)
   ATP [cytosol] + Glycylproline [extracellular space] + H2O [cytosol] -> ADP [cytosol] + Glycylproline [cytosol] + H+ [cytosol] + phosphate [cytosol]
   Genes: (H175_RS01010 or H175_RS04790 or H175_RS06000 or H175_RS01175) or (H175_RS04780 or H175_RS11760 or H175_RS01000 or H175_RS05990 or H175_RS11245 or H175_RS04325) or (H175_RS01005 or H175_RS01170 or H175_RS03270 or H175_RS04785 or H175_RS05995) or (H175_RS01030 or H175_RS14475 or H175_RS09040 or H175_RS05980 or H175_RS14630 or H175_RS04770 or H175_RS17885 or H175_RS06010 or H175_RS10240 or H175_RS03250 or H175_RS17890 or H175_RS01035 or H175_RS31335 or H175_RS04515 or H175_RS01015 or H175_RS17870)

95. Glycyl-L-tyrosine transport via ABC system (GLYTYRabc)
   ATP [cytosol] + Glycyl-L-tyrosine [extracellular space] + H2O [cytosol] -> ADP [cytosol] + Glycyl-L-tyrosine [cytosol] + H+ [cytosol] + phosphate [cytosol]
   Genes: (H175_RS06000 or H175_RS01175 or H175_RS04790 or H175_RS01010) or (H175_RS04780 or H175_RS11760 or H175_RS01000 or H175_RS05990 or H175_RS11245 or H175_RS04325) or (H175_RS01170 or H175_RS01005 or H175_RS04785 or H175_RS03270 or H175_RS05995) or (H175_RS10240 or H175_RS03250 or H175_RS17890 or H175_RS01035 or H175_RS01015 or H175_RS17870 or H175_RS31335 or H175_RS04515 or H175_RS05980 or H175_RS14630 or H175_RS04770 or H175_RS14475 or H175_RS01030 or H175_RS09040 or H175_RS06010 or H175_RS17885)

96. Glycine Reversible Transport via Proton Symport (GLYt2r)
   Glycine [extracellular space] + H+ [extracellular space] <-> Glycine [cytosol] + H+ [cytosol]
   Genes: 1286404.3.689_7.peg

97. H2O Transport via Diffusion (H2Ot)
   H2O [extracellular space] <-> H2O [cytosol]

98. h2s transport (diffusion) (H2St)
   Hydrogen sulfide [extracellular space] <-> Hydrogen sulfide [cytosol]

99. Heme transport via ABC system (HEMEti), EC 3.6.3.41
   ATP [cytosol] + H2O [cytosol] + Protoheme [extracellular space] -> ADP [cytosol] + H+ [cytosol] + Protoheme [cytosol] + phosphate [cytosol]

100. hexanesulfonate transport via ABC system (HEXSabc)
   ATP [cytosol] + H2O [cytosol] + hexanesulfonate [extracellular space] -> ADP [cytosol] + H+ [cytosol] + hexanesulfonate [cytosol] + phosphate [cytosol]
   Genes: H175_RS14810 and H175_RS14815 and H175_RS14805

101. Mercury (Hg+2) ABC transporter (HG2abc)
   ATP [cytosol] + H2O [cytosol] + Hg2+ [cytosol] -> ADP [cytosol] + H+ [cytosol] + Hg2+ [extracellular space] + phosphate [cytosol]
   Genes: H175_RS18545 or H175_RS02250

102. Hypoxanthine Transport (HYXNt)
   Hypoxanthine [extracellular space] <-> Hypoxanthine [cytosol]
   Genes: H175_RS03710 or H175_RS04080

103. L-isoleucine transport via ABC system (ILEabc)
   ATP [cytosol] + H2O [cytosol] + L-isoleucine [extracellular space] -> ADP [cytosol] + H+ [cytosol] + L-isoleucine [cytosol] + phosphate [cytosol]
   Genes: 1286404.3.1929_22.peg or 1286404.3.1930_25.peg or 1286404.3.1931_24.peg or 1286404.3.1932_23.peg or 1286404.3.1933_26.peg

104. L-isoleucine reversible transport via proton symport (ILEt2r)
   H+ [extracellular space] + L-isoleucine [extracellular space] <-> H+ [cytosol] + L-isoleucine [cytosol]
   Genes: H175_RS09255 or H175_RS10355 or H175_RS07235 or H175_RS04330 or H175_RS22985 or H175_RS03690

105. Transport of L-Isoleucine  via Sodium Symport (ILEt4)
   L-isoleucine [extracellular space] + Sodium [extracellular space] -> L-isoleucine [cytosol] + Sodium [cytosol]
   Genes: 1286404.3.1407_27.peg or 1286404.3.1825_27.peg or 1286404.3.2055_27.peg or 1286404.3.4676_27.peg or 1286404.3.686_27.peg or 1286404.3.687_28.peg or 1286404.3.797_27.peg

106. Indole-3-pyruvate decarboxylase (INDPYRD), EC 4.1.1.43, 4.1.1.74
   H+ + Indolepyruvate <-> CO2 + indol-3-ylacetaldehyde  (cytosol)
   Genes: H175_RS12260

107. isethionate transport via ABC system (ISETACabc)
   ATP [cytosol] + H2O [cytosol] + Isethionic acid [extracellular space] -> ADP [cytosol] + H+ [cytosol] + Isethionic acid [cytosol] + phosphate [cytosol]
   Genes: H175_RS14810 and H175_RS14805 and H175_RS14815

108. Isoniazid permease (ISNZDp)
   Isoniazid [extracellular space] <-> Isoniazid [cytosol]

109. L-cysteate transport via ABC system (LCYSTabc)
   L-cysteate(1-) [extracellular space] + ATP [cytosol] + H2O [cytosol] -> L-cysteate(1-) [cytosol] + ADP [cytosol] + H+ [cytosol] + phosphate [cytosol]
   Genes: H175_RS14810 and H175_RS14815 and H175_RS14805

110. L-leucine transport via ABC system (LEUabc)
   ATP [cytosol] + H2O [cytosol] + L-leucine [extracellular space] -> ADP [cytosol] + H+ [cytosol] + L-leucine [cytosol] + phosphate [cytosol]
   Genes: 1286404.3.1929_22.peg or 1286404.3.1930_25.peg or 1286404.3.1931_24.peg or 1286404.3.1932_23.peg or 1286404.3.1933_26.peg

111. L-leucine reversible transport via proton symport (LEUt2r)
   H+ [extracellular space] + L-leucine [extracellular space] <-> H+ [cytosol] + L-leucine [cytosol]
   Genes: H175_RS22985 or H175_RS04330 or H175_RS10355 or H175_RS09255 or H175_RS07235 or H175_RS03690

112. Transport of L-Leucine via Sodium Symport (LEUt4)
   L-leucine [extracellular space] + Sodium [extracellular space] -> L-leucine [cytosol] + Sodium [cytosol]
   Genes: 1286404.3.1407_27.peg or 1286404.3.1825_27.peg or 1286404.3.2055_27.peg or 1286404.3.4676_27.peg or 1286404.3.686_27.peg or 1286404.3.687_28.peg or 1286404.3.797_27.peg

113. L-lysine transport out via proton antiport (cytoplasm to extracellular) (LYSt3)
   H+ [extracellular space] + L-lysine [cytosol] -> H+ [cytosol] + L-lysine [extracellular space]
   Genes: H175_RS10045 or H175_RS12085 or H175_RS08040

114. L-Lactate Reversible Transport via Proton Symport (L_LACt2r)
   H+ [extracellular space] + L-lactate [extracellular space] <-> H+ [cytosol] + L-lactate [cytosol]
   Genes: H175_RS03010 or H175_RS26510 or H175_RS06275

115. maltohexaose transport via ABC system (MALTHXabc)
   ATP [cytosol] + H2O [cytosol] + Maltohexaose [extracellular space] -> ADP [cytosol] + H+ [cytosol] + Maltohexaose [cytosol] + phosphate [cytosol]
   Genes: H175_RS20255 or H175_RS20250 or H175_RS20275 or H175_RS20260

116. Maltotriose transport via ABC system (MALTTRabc), EC 3.6.3
   ATP [cytosol] + H2O [cytosol] + maltotriose [extracellular space] -> ADP [cytosol] + H+ [cytosol] + maltotriose [cytosol] + phosphate [cytosol]
   Genes: H175_RS20260 and H175_RS20250 and H175_RS20255 and H175_RS20275

117. maltose transport via ABC system (MALTabc), EC 3.6.3.19
   ATP [cytosol] + H2O [cytosol] + Maltose [extracellular space] -> ADP [cytosol] + H+ [cytosol] + Maltose [cytosol] + phosphate [cytosol]
   Genes: H175_RS20275 or (H175_RS20260 and H175_RS20255 and H175_RS20250)

118. maltose transport via PEP:Pyr PTS (MALTpts)
   Maltose [extracellular space] + Phosphoenolpyruvate [cytosol] -> Maltose 6-phosphate [cytosol] + Pyruvate [cytosol]
   Genes: H175_RS02055 and unknown gene and H175_RS20440 and H175_RS02055

119. Methanol Diffusion (MEOHt2)
   methanol [extracellular space] <-> methanol [cytosol]

120. L-methionyl-L-alanine transport via ABC system (METALAabc)
   ATP [cytosol] + H2O [cytosol] + L-methionyl-L-alanine [extracellular space] -> ADP [cytosol] + H+ [cytosol] + L-methionyl-L-alanine [cytosol] + phosphate [cytosol]
   Genes: (H175_RS06000 or H175_RS01175 or H175_RS04790 or H175_RS01010) or (H175_RS04780 or H175_RS11760 or H175_RS01000 or H175_RS05990 or H175_RS11245 or H175_RS04325) or (H175_RS03270 or H175_RS04785 or H175_RS05995 or H175_RS01005 or H175_RS01170) or (H175_RS17870 or H175_RS01015 or H175_RS31335 or H175_RS04515 or H175_RS03250 or H175_RS10240 or H175_RS01035 or H175_RS17890 or H175_RS06010 or H175_RS17885 or H175_RS14630 or H175_RS05980 or H175_RS04770 or H175_RS09040 or H175_RS14475 or H175_RS01030)

121. D-methionine transport via ABC system (METDabc)
   ATP [cytosol] + H2O [cytosol] + D-Methionine [extracellular space] -> ADP [cytosol] + H+ [cytosol] + D-Methionine [cytosol] + phosphate [cytosol]
   Genes: unknown gene and (H175_RS25445 or H175_RS00945 or H175_RS25450 or H175_RS01725) and (H175_RS25455 or H175_RS00935 or H175_RS01720)

122. L-methionine S-oxide transport via ABC system (METSOX1abc)
   ATP [cytosol] + H2O [cytosol] + L-Methionine Sulfoxide [extracellular space] -> ADP [cytosol] + H+ [cytosol] + L-Methionine Sulfoxide [cytosol] + phosphate [cytosol]
   Genes: unknown gene and (H175_RS25450 or H175_RS01725 or H175_RS00945 or H175_RS25445) and (H175_RS25455 or H175_RS00935 or H175_RS01720)

123. L-methionine R-oxide transport via ABC system (METSOX2abc)
   ATP [cytosol] + H2O [cytosol] + L-methionine-R-sulfoxide [extracellular space] -> ADP [cytosol] + H+ [cytosol] + L-methionine-R-sulfoxide [cytosol] + phosphate [cytosol]
   Genes: unknown gene and (H175_RS01720 or H175_RS25455 or H175_RS00935) and (H175_RS00945 or H175_RS25450 or H175_RS01725 or H175_RS25445)

124. L-methionine transport via ABC system (METabc)
   ATP [cytosol] + H2O [cytosol] + L-methionine [extracellular space] -> ADP [cytosol] + H+ [cytosol] + L-methionine [cytosol] + phosphate [cytosol]
   Genes: 1286404.3.165_24.peg or 1286404.3.166_23.peg or 1286404.3.167_25.peg or 1286404.3.2693_26.peg or 1286404.3.2694_27.peg or 1286404.3.2695_28.peg or 1286404.3.300_23.peg or 1286404.3.302_25.peg or 1286404.3.5159_25.peg or 1286404.3.5160_25.peg or 1286404.3.5161_24.peg or 1286404.3.5162_23.peg

125. L-methionine reversible transport via proton symport (METt2r)
   H+ [extracellular space] + L-methionine [extracellular space] <-> H+ [cytosol] + L-methionine [cytosol]
   Genes: 1286404.3.1400.peg

126. Menaquinone Secretion/ Uptake (Menaquinone 8) (MK8t)
   Menaquinone 8 [cytosol] <-> Menaquinone 8 [extracellular space]

127. mannitol transport via PEP:Pyr PTS (MNLpts)
   D-Mannitol [extracellular space] + Phosphoenolpyruvate [cytosol] -> D-Mannitol 1-phosphate [cytosol] + Pyruvate [cytosol]
   Genes: H175_RS20440 and unknown genes

128. manganese transport in via proton symport (MNt2)
   H+ [extracellular space] + Mn2+ [extracellular space] -> H+ [cytosol] + Mn2+ [cytosol]
   Genes: H175_RS09070

129. molybdate transport via ABC system (MOBDabc), EC 3.6.3.29
   ATP [cytosol] + H2O [cytosol] + Molybdate [extracellular space] -> ADP [cytosol] + H+ [cytosol] + Molybdate [cytosol] + phosphate [cytosol]
   Genes: H175_RS01070

130. MOPS transport via ABC system (MOPSabc)
   ATP [cytosol] + H2O [cytosol] + 3-(n-Morpholino)Propanesulfonic Acid [extracellular space] -> ADP [cytosol] + H+ [cytosol] + 3-(n-Morpholino)Propanesulfonic Acid [cytosol] + phosphate [cytosol]
   Genes: H175_RS14810 and H175_RS14805 and H175_RS14815

131. methanesulfonate transport via ABC system (periplasm) (MSO3abc)
   ATP [cytosol] + H2O [cytosol] + methanesulfonate [extracellular space] -> ADP [cytosol] + H+ [cytosol] + methanesulfonate [cytosol] + phosphate [cytosol]
   Genes: H175_RS14810 and H175_RS14815 and H175_RS14805

132. Uptake of Nicotinic Acid (NACUP)
   Nicotinate [extracellular space] -> Nicotinate [cytosol]
   Genes: 1286404.3.5586.peg

133. Sodium Proton Antiporter (H:Na Is 1:1) (NAt3_1)
   H+ [extracellular space] + Sodium [cytosol] <-> H+ [cytosol] + Sodium [extracellular space]
   Genes: H175_RS32360 or (H175_RS25750 or H175_RS23950 or H175_RS04410) or H175_RS03735 or (H175_RS01855 and H175_RS03735)

134. Transport of Ammonium ion (NH4tb), EC 3.2.1.18
   Ammonium [extracellular space] <-> Ammonium [cytosol]

135. NMN permease (NMNP)
   NMN [extracellular space] -> NMN [cytosol]
   Genes: 1286404.3.189_8.peg

136. nitrate transport in via proton symport (NO3t2)
   H+ [extracellular space] + Nitrate [extracellular space] -> H+ [cytosol] + Nitrate [cytosol]
   Genes: H175_RS10710

137. nitrate transport in via nitrite antiport (NO3t7)
   Nitrite [cytosol] + Nitrate [extracellular space] -> Nitrite [extracellular space] + Nitrate [cytosol]
   Genes: 1286404.3.2128_9.peg

138. O2 transport in via diffusion (O2t5i)
   O2 [extracellular space] -> O2 [cytosol]

139. Oxalate secretion by diffusion (OXAte)
   oxalate(2-) [cytosol] -> oxalate(2-) [extracellular space]

140. Lead (Pb+2) ABC transporter (PBt)
   ATP [cytosol] + H2O [cytosol] + Lead [cytosol] -> ADP [cytosol] + H+ [cytosol] + Lead [extracellular space] + phosphate [cytosol]
   Genes: H175_RS18545 or H175_RS02250

141. pimelate transport via diffusion, reversible (PIMEtr)
   Pimelate [extracellular space] <-> Pimelate [cytosol]

142. phosphate transport via ABC system (PIabc), EC 3.6.3.27
   ATP [cytosol] + H2O [cytosol] + phosphate [extracellular space] -> ADP [cytosol] + H+ [cytosol] + 2 phosphate [cytosol]
   Genes: H175_RS21580 and (H175_RS21590 or H175_RS03820) and (H175_RS03825 or H175_RS21585) and (H175_RS21595 or H175_RS03815)

143. PIt6b irreversible (PIt6bi)
   H+ [extracellular space] + phosphate [extracellular space] -> H+ [cytosol] + phosphate [cytosol]
   Genes: H175_RS07290

144. PIt7ir
   3 Sodium [extracellular space] + phosphate [extracellular space] -> 3 Sodium [cytosol] + phosphate [cytosol]
   Genes: H175_RS04250

145. Pantothenate sodium symporter (PNTOt4)
   Sodium [extracellular space] + (R)-Pantothenate [extracellular space] -> Sodium [cytosol] + (R)-Pantothenate [cytosol]
   Genes: 1286404.3.3585_1.peg

146. Diphosphate export via proton symport (PPIt2e)
   H+ [cytosol] + Diphosphate [cytosol] -> H+ [extracellular space] + Diphosphate [extracellular space]
   Genes: H175_RS07290

147. Transport of Proline via Pat4 (PROPAT4te)
   L-proline [extracellular space] <-> L-proline [cytosol]
   Genes: H175_RS15265

148. L proline transport in via proton symport (PROt2)
   H+ [extracellular space] + L-proline [extracellular space] -> H+ [cytosol] + L-proline [cytosol]
   Genes: H175_RS15265

149. Na+/Proline-L Symporter (PROt4)
   Sodium [extracellular space] + L-proline [extracellular space] -> Sodium [cytosol] + L-proline [cytosol]
   Genes: H175_RS06230

150. Putrescine-ABC transport (PTRCabc), EC 3.6.3.31
   ATP [cytosol] + H2O [cytosol] + Putrescine [extracellular space] -> ADP [cytosol] + H+ [cytosol] + phosphate [cytosol] + Putrescine [cytosol]
   Genes: unknown genes and H175_RS06465 and H175_RS06480 and unknown gene and H175_RS06475 and H175_RS06470

151. riboflavin transport in via proton symport reversible (RIBFLVt2r)
   H+ [extracellular space] + Riboflavin [extracellular space] <-> H+ [cytosol] + Riboflavin [cytosol]
   Genes: H175_RS07430

152. salicin transport via PEP:Pyr PTS (SALCpts)
   Phosphoenolpyruvate [cytosol] + Salicin [extracellular space] -> Pyruvate [cytosol] + Salicin 6-phosphate [cytosol]
   Genes: unknown genes and H175_RS20440

153. D sorbitol transport via PEPPyr PTS (SBTpts)
   Phosphoenolpyruvate [cytosol] + D-glucitol [extracellular space] -> Pyruvate [cytosol] + D-Sorbitol 6-phosphate [cytosol]
   Genes: unknown gene and H175_RS20440 and unknown genes

154. sulfate transport in via proton symport (SO4t2)
   H+ [extracellular space] + sulfate [extracellular space] <-> H+ [cytosol] + sulfate [cytosol]
   Genes: H175_RS03235 or H175_RS16855 or H175_RS04690

155. succinate transport via proton symport (SUCCt2r)
   H+ [extracellular space] + Succinate [extracellular space] <-> H+ [cytosol] + Succinate [cytosol]

156. sucrose transport via PEP:Pyr PTS (SUCpts), EC 2.7.1.69
   Phosphoenolpyruvate [cytosol] + Sucrose [extracellular space] -> Pyruvate [cytosol] + Sucrose 6-phosphate [cytosol]
   Genes: H175_RS04110 and H175_RS04110 and H175_RS20440 and unknown gene

157. sulfoacetate transport via ABC system (SULFACabc)
   ATP [cytosol] + H2O [cytosol] + sulfoacetate [extracellular space] -> ADP [cytosol] + H+ [cytosol] + phosphate [cytosol] + sulfoacetate [cytosol]
   Genes: H175_RS14805 and H175_RS14815 and H175_RS14810

158. sulfate transport via ABC system (SULabc), EC 3.6.3.25
   ATP [cytosol] + H2O [cytosol] + sulfate [extracellular space] -> ADP [cytosol] + H+ [cytosol] + phosphate [cytosol] + sulfate [cytosol]
   Genes: H175_RS05645 and H175_RS05630 and H175_RS05635 and H175_RS05640

159. taurine transport via ABC system (TAURabc), EC 3.6.3.36
   ATP [cytosol] + H2O [cytosol] + Taurine [extracellular space] -> ADP [cytosol] + H+ [cytosol] + phosphate [cytosol] + Taurine [cytosol]
   Genes: H175_RS14810 and H175_RS14805 and H175_RS14815

160. thiamine transport via ABC system (THMabc)
   ATP [cytosol] + H2O [cytosol] + Thiamin [extracellular space] -> ADP [cytosol] + H+ [cytosol] + phosphate [cytosol] + Thiamin [cytosol]
   Genes: 1286404.3.380_24.peg or 1286404.3.381_23.peg or 1286404.3.382_25.peg or 1286404.3.4921_25.peg or 1286404.3.724_25.peg or 1286404.3.725_24.peg or 1286404.3.726_23.peg

161. trehalose transport via PEP:Pyr PTS (TREpts), EC 2.7.1.69
   Phosphoenolpyruvate [cytosol] + Trehalose [extracellular space] -> Pyruvate [cytosol] + alpha,alpha-Trehalose 6-phosphate [cytosol]
   Genes: H175_RS03115 and H175_RS20440 and unknown gene and H175_RS03115

162. thiosulfate transport via ABC system (TSULabc), EC 3.6.3.25
   ATP [cytosol] + H2O [cytosol] + thiosulfate(2-) [extracellular space] -> ADP [cytosol] + H+ [cytosol] + phosphate [cytosol] + thiosulfate(2-) [cytosol]
   Genes: H175_RS05630 or H175_RS05645

163. uracil transport in via proton symport (URAt2)
   H+ [extracellular space] + uracil [extracellular space] -> H+ [cytosol] + uracil [cytosol]
   Genes: H175_RS19620

164. L-valine transport via ABC system (VALabc)
   ATP [cytosol] + H2O [cytosol] + L-valine [extracellular space] -> ADP [cytosol] + H+ [cytosol] + phosphate [cytosol] + L-valine [cytosol]
   Genes: 1286404.3.1929_22.peg or 1286404.3.1930_25.peg or 1286404.3.1931_24.peg or 1286404.3.1932_23.peg or 1286404.3.1933_26.peg

165. L-valine reversible transport via proton symport (VALt2r)
   H+ [extracellular space] + L-valine [extracellular space] <-> H+ [cytosol] + L-valine [cytosol]
   Genes: H175_RS03690 or H175_RS04330 or H175_RS22985 or H175_RS09255 or H175_RS10355 or H175_RS07235

166. L-Valine Transport in via Sodium Symport (VALt4)
   Sodium [extracellular space] + L-valine [extracellular space] -> Sodium [cytosol] + L-valine [cytosol]
   Genes: 1286404.3.1407_27.peg or 1286404.3.1825_27.peg or 1286404.3.2055_27.peg or 1286404.3.4676_27.peg or 1286404.3.686_27.peg or 1286404.3.687_28.peg or 1286404.3.797_27.peg

167. xanthine transport in via proton symport (XANt2)
   H+ [extracellular space] + Xanthine [extracellular space] -> H+ [cytosol] + Xanthine [cytosol]
   Genes: 1286404.3.1532.peg or 1286404.3.5562.peg

168. Major Facilitator (Mfs) Tcdb:2.A.18.6.3 (r1144)
   L-glutamate [extracellular space] + Sodium [extracellular space] -> L-glutamate [cytosol] + Sodium [cytosol]
   Genes: H175_RS06980 or H175_RS26435

169. Major Facilitator(MFS) TCDB:2.A.1.14.6 (r2137)
   Chloride [extracellular space] <-> Chloride [cytosol]
   Genes: H175_RS27455

170. Major Facilitator (Mfs) Tcdb:2.A.18.8.1 (r2471)
   H+ [extracellular space] + L-serine [extracellular space] -> H+ [cytosol] + L-serine [cytosol]
   Genes: H175_RS03705 or (H175_RS33135 or H175_RS16870)

171. Major Facilitator (Mfs) Tcdb:2.A.1.44.1 (r2526)
   L-serine [extracellular space] <-> L-serine [cytosol]
   Genes: 1286404.3.3412_11.peg or 1286404.3.6778_11.peg

172. 7-Aminoclonazepam transport, reversible, hypothetical reaction (t7ACZP)
   7-Aminoclonazepam [extracellular space] <-> 7-Aminoclonazepam [cytosol]

173. 7-Amino Nitrozepam transport, reversible, hypothetical reaction (tANZP)
   7-Amino Nitrozepam [extracellular space] <-> 7-Amino Nitrozepam [cytosol]

174. Chloramphenicol transport, reversible, hypothetical reaction (tCAP)
   Chloramphenicol [extracellular space] <-> Chloramphenicol [cytosol]

175. Clonazepam transport, reversible, hypothetical reaction (tCZP)
   Clonazepam [extracellular space] <-> Clonazepam [cytosol]

176. Nitrosochloramphenicol transport, reversible, hypothetical reaction (tNCAP)
   Nitrosochloramphenicol [extracellular space] <-> Nitrosochloramphenicol [cytosol]

177. Nitrazepam transport, reversible, hypothetical reaction (tNZP)
   Nitrazepam, Benzalin, Neozepam [extracellular space] <-> Nitrazepam, Benzalin, Neozepam [cytosol]

178. Copper transport via ABC system (Cuabc), EC 3.6.3.4
   ATP [cytosol] + Cu2+ [extracellular space] + H2O [cytosol] -> ADP [cytosol] + Cu2+ [cytosol] + H+ [cytosol] + phosphate [cytosol]
   Genes: H175_RS18545 or H175_RS02250

179. Copper export via ATPase (Cut1), EC 3.6.3, 3.6.3.4
   ATP [cytosol] + Cu2+ [cytosol] + H2O [cytosol] -> ADP [cytosol] + Cu2+ [extracellular space] + H+ [cytosol] + phosphate [cytosol]
   Genes: H175_RS02250 or H175_RS18545

180. glucose/mannose:H+ permease (D_GLUMANt)
   D-Glutamate [extracellular space] + H+ [cytosol] + D-Mannose [cytosol] <-> D-Glutamate [cytosol] + H+ [extracellular space] + D-Mannose [extracellular space]
   Genes: H175_RS30355

181. D-mannose transport via PEP:Pyr PTS (MANpts)
   D-Mannose [extracellular space] + Phosphoenolpyruvate [cytosol] -> D-Mannose 6-phosphate [cytosol] + Pyruvate [cytosol]
   Genes: H175_RS26700 and H175_RS20440 and H175_RS26700 and unknown gene and H175_RS26700

182. D-mannose transport in via proton symport reversible (MANt2r)
   H+ [extracellular space] + D-Mannose [extracellular space] <-> H+ [cytosol] + D-Mannose [cytosol]
   Genes: H175_RS30355

183. Folate Transport by ABCa11 (FOLABCCte)
   ATP [cytosol] + Folate [cytosol] + H2O [cytosol] -> ADP [cytosol] + Folate [extracellular space] + H+ [cytosol] + phosphate [cytosol]
   Genes: 1286404.3.140_27.peg or 1286404.3.141_27.peg or 1286404.3.142_26.peg

184. Folate Transport via Proton Symport (FOLt)
   Folate [extracellular space] + H+ [extracellular space] <-> Folate [cytosol] + H+ [cytosol]

185. magnesium transport via ABC system (MG2abc), EC 3.6.3.2
   ATP [cytosol] + H2O [cytosol] + magnesium [extracellular space] -> ADP [cytosol] + H+ [cytosol] + magnesium [cytosol] + phosphate [cytosol]

186. magnesium transport in/out via permease (no H+) (MGt5)
   magnesium [cytosol] <-> magnesium [extracellular space]
   Genes: H175_RS15695 or H175_RS10285 or H175_RS20625

187. D-ribose transport out via ABC system (RIBABCte)
   ATP [cytosol] + H2O [cytosol] + D-ribose [cytosol] -> ADP [cytosol] + H+ [cytosol] + phosphate [cytosol] + D-ribose [extracellular space]
   Genes: H175_RS03305 and H175_RS03315 and H175_RS03300 and H175_RS03310

188. D-ribose transport via ABC system (RIBabc), EC 3.6.3.17
   ATP [cytosol] + H2O [cytosol] + D-ribose [extracellular space] -> ADP [cytosol] + H+ [cytosol] + phosphate [cytosol] + D-ribose [cytosol]
   Genes: H175_RS03305 and H175_RS03315 and H175_RS03310 and H175_RS03300

189. spermidine transport via ABC system (SPMDabc), EC 3.6.3.31
   ATP [cytosol] + H2O [cytosol] + Spermidine [extracellular space] -> ADP [cytosol] + H+ [cytosol] + phosphate [cytosol] + Spermidine [cytosol]
   Genes: H175_RS06470 and H175_RS06480 and unknown gene and H175_RS06475 and unknown genes and H175_RS06465

190. spermidine excretion (cytosol to extracellular) (SPMDtex2)
   Spermidine [cytosol] -> Spermidine [extracellular space]